coenzyme A biosynthesis I (prokaryotic) in an organism or community that the file does not name
Subsystem of output_orthofinder_from_ec042 (PaulineGHG/aucomana), a genome-scale metabolic model of an organism or community that the file does not name. It holds 4 reactions and 3 genes.

- (R)-4'-phosphopantothenate + L-cysteine + CTP -> H+ + (R)-4'-phosphopantothenoyl-L-cysteine + diphosphate + CMP in the cytosol. coenzyme A biosynthesis bifunctional protein [includes: phosphopantothenoylcysteine decarboxylase; phosphopantothenate-cysteine ligase], encoded by ECIAI1_3810.
- H+ + (R)-4'-phosphopantothenoyl-L-cysteine -> 4'-phosphopantetheine + CO2 in the cytosol. coenzyme A biosynthesis bifunctional protein [includes: phosphopantothenoylcysteine decarboxylase; phosphopantothenate-cysteine ligase], encoded by ECIAI1_3810.
- H+ + 4'-phosphopantetheine + ATP -> 3'-dephospho-CoA + diphosphate in the cytosol. phosphopantetheine adenylyltransferase, encoded by ECIAI1_3804.
- 3'-dephospho-CoA + ATP -> H+ + CoA + ADP in the cytosol. dephospho-CoA kinase, encoded by ECIAI1_0101.